No description (dengxiao01/model_contorl): Tyrosine, Tryptophan, and Phenylalanine Metabolism
Organism: Yersinia pestis
9 reactions and 10 genes.
The model file names no subsystems; reactions are grouped by the subsystem or pathway that their identifiers have in BiGG, VMH, KEGG or MetaCyc, so a group may be only a fragment of its pathway.

1. mnxr104378, EC 1.1.1.25, 1.1.1.282
   H(+) + 3-dehydroshikimate + NADPH <-> NADP(+) + shikimate  (generic compartment 1)
   Genes: aroE;YPO0246;y4028;YP_0245

2. mnxr104379, EC 2.7.1.71
   3-phosphoshikimate + H(+) + ADP <-> ATP + shikimate  (generic compartment 1)
   Genes: aroK;YPO0151;y3933;YP_0153 or aroL;YPO3215;y0972;YP_0720

3. mnxr145290, EC 4.1.1.48
   CO2 + (1S,2R)-1-C-(indol-3-yl)glycerol 3-phosphate + H2O <-> 1-(2-carboxyphenylamino)-1-deoxy-D-ribulose 5-phosphate + H(+)  (generic compartment 1)
   Genes: trpC;YPO2205;y2049;YP_2003

4. mnxr153354, EC 4.2.3.4
   7-phospho-2-dehydro-3-deoxy-D-arabino-heptonate <-> 3-dehydroquinate + phosphate  (generic compartment 1)
   Genes: aroB;YPO0152;y3934;YP_0154

5. mnxr153359, EC 4.2.1.10
   3-dehydroshikimate + H2O <-> 3-dehydroquinate  (generic compartment 1)
   Genes: aroQ;YPO3660;y0207;YP_3886

6. mnxr190678, EC 2.4.2.18
   5-phospho-alpha-D-ribose 1-diphosphate + anthranilate <-> diphosphate + N-(5-phospho-beta-D-ribosyl)anthranilate  (generic compartment 1)
   Genes: trpD;YPO2206;y2050;YP_2004

7. mnxr95843, EC 4.1.3.27
   anthranilate + H(+) + pyruvate + L-glutamate <-> chorismate + L-glutamine  (generic compartment 1)
   Genes: trpG;YPO2207;y2050.1;YP_2005

8. mnxr153200, EC 5.4.99.5
   chorismate <-> prephenate  (generic compartment 1)
   Genes: pheA2;y2828;YP_1243;YPO1353

9. mnxr96709, EC 4.2.3.5
   5-O-(1-carboxyvinyl)-3-phosphoshikimate <-> chorismate + phosphate  (generic compartment 1)
   Genes: aroC;YPO2751;y1585;YP_2412

Genes: aroE;YPO0246;y4028;YP_0245, aroK;YPO0151;y3933;YP_0153, aroL;YPO3215;y0972;YP_0720, trpC;YPO2205;y2049;YP_2003, pheA2;y2828;YP_1243;YPO1353, aroB;YPO0152;y3934;YP_0154, aroQ;YPO3660;y0207;YP_3886, trpD;YPO2206;y2050;YP_2004, trpG;YPO2207;y2050.1;YP_2005, aroC;YPO2751;y1585;YP_2412